PR_SR_Cellulose (itsamit/BovineGut): long-chain fatty acid activation
Organism: an organism or community that the file does not name
4 reactions and 5 genes.
The model file names no subsystems; reactions are grouped by the subsystem or pathway that their identifiers have in BiGG, VMH, KEGG or MetaCyc, so a group may be only a fragment of its pathway.

- ocdca + ATP + CoA → PPi + AMP + H+ + strcoa in the c0sr. acyl coenzyme A ligase (EC 6.2.1.3), encoded by fig|6666666.1104745.peg.1851.
- Myristic acid + ATP + CoA → PPi + AMP + H+ + Myristoyl-CoA in the c0sr. acyl coenzyme A ligase (EC 6.2.1.3), encoded by fig|6666666.1104745.peg.1851.
- ATP + CoA + ocdca → PPi + AMP + H+ + strcoa in the c0pr. acyl coenzyme A ligase (EC 6.2.1.3), encoded by fig|6666666.670881.peg.481 or fig|6666666.670881.peg.1372 or fig|6666666.670881.peg.2608 or fig|6666666.670881.peg.1371.
- Myristic acid + ATP + CoA → PPi + AMP + H+ + Myristoyl-CoA in the c0pr. acyl coenzyme A ligase (EC 6.2.1.3), encoded by fig|6666666.670881.peg.2608 or fig|6666666.670881.peg.1371 or fig|6666666.670881.peg.1372 or fig|6666666.670881.peg.481.

Genes: fig|6666666.1104745.peg.1851, fig|6666666.670881.peg.481, fig|6666666.670881.peg.1372, fig|6666666.670881.peg.2608, fig|6666666.670881.peg.1371